Purine synthesis in Homo sapiens
Subsystem of reconA (resendislab/Modeling_Heterogeneity_Cancer_Metabolism_MICOM), a genome-scale metabolic model of Homo sapiens. It holds 8 reactions and 5 genes.

1. adenylosuccinate lyase (ADSL2), EC 4.3.2.2
   SAICAR(4-) → fumarate(2-) + 5-amino-1-(5-phospho-D-ribosyl)imidazole-4-carboxamide(2-)  (cytoplasm)
   Genes: ADSL
   Evidence: PMID 1302001, 2004782

2. phosphoribosylaminoimidazolecarboxamide formyltransferase (AICART), EC 2.1.2.3
   10-formyltetrahydrofolate(2-) + 5-amino-1-(5-phospho-D-ribosyl)imidazole-4-carboxamide(2-) ⇌ 5-formamido-1-(5-phospho-D-ribosyl)imidazole-4-carboxamide(2-) + (6S)-5,6,7,8-tetrahydrofolate(2-)  (cytoplasm)
   Genes: ATIC
   Evidence: PMID 11948179, 14966129, 9378707

3. IMP cyclohydrolase (IMPC), EC 3.5.4.10
   water + IMP(2-) ⇌ 5-formamido-1-(5-phospho-D-ribosyl)imidazole-4-carboxamide(2-)  (cytoplasm)
   Genes: ATIC
   Evidence: PMID 11948179, 14966129, 9378707

4. phosphoribosylglycinamide formyltransferase (GARFT), EC 2.1.2.2
   10-formyltetrahydrofolate(2-) + N(1)-(5-phospho-D-ribosyl)glycinamide(1-) ⇌ proton + (6S)-5,6,7,8-tetrahydrofolate(2-) + N(2)-formyl-N(1)-(5-phospho-D-ribosyl)glycinamide(2-)  (cytoplasm)
   Genes: GART
   Evidence: PMID 12450384, 2183217, 9328467, 9473452

5. phosphoribosylformylglycinamidine synthase (PRFGS), EC 6.3.5.3
   water + ATP(4-) + L-glutamine + N(2)-formyl-N(1)-(5-phospho-D-ribosyl)glycinamide(2-) → ADP(3-) + proton + hydrogenphosphate + L-glutamate(1-) + 2-formamido-N(1)-(5-O-phosphonato-D-ribosyl)acetamidine  (cytoplasm)
   Genes: PFAS

6. phosphoribosylglycinamide synthase (PRAGSr), EC 6.3.4.13
   ATP(4-) + glycine + 5-phospho-beta-D-ribosylaminium(1-) ⇌ ADP(3-) + proton + hydrogenphosphate + N(1)-(5-phospho-D-ribosyl)glycinamide(1-)  (cytoplasm)
   Genes: GART

7. 2-(Formamido)-N1-(5-phosphoribosyl)acetamidine cyclo-ligase (ADP-forming) Purine metabolism EC:6.3.3.1 (r0666)
   ATP(4-) + 2-formamido-N(1)-(5-O-phosphonato-D-ribosyl)acetamidine ⇌ ADP(3-) + 2 proton + hydrogenphosphate + 5-amino-1-(5-phosphonato-D-ribosyl)imidazol-3-ium  (cytoplasm)
   Genes: GART
   Evidence: PMID 4084560

8. glutamine phosphoribosyldiphosphate amidotransferase (GLUPRT), EC 2.4.2.14
   water + 5-O-phosphonato-alpha-D-ribofuranosyl diphosphate(5-) + L-glutamine → L-glutamate(1-) + diphosphate(3-) + 5-phospho-beta-D-ribosylaminium(1-)  (cytoplasm)
   Genes: PPAT
   Evidence: PMID 8106516, 8380692, 9108165

Genes: ADSL, ATIC, GART, PPAT, PFAS